Pathway: Metabolic pathways - Artibeus jamaicensis (Jamaican fruit-eating bat) (part 2 of 14)
KEGG pathway ajm01100
Organism: Artibeus jamaicensis (Jamaican fruit-eating bat) (Eukaryotes > Animals > Mammals > Chiroptera)
Derived from the reference map by orthology, which does not show that the pathway is active here.

## Citrate cycle (TCA cycle, Krebs cycle) (module M00009, complete in this genome)
5) [Dihydrolipoyllysine-residue succinyltransferase] S-succinyldihydrolipoyllysine => Succinyl-CoA + Enzyme N6-(dihydrolipoyl)lysine. Succinyl-CoA + Enzyme N6-(dihydrolipoyl)lysine <=> CoA + [Dihydrolipoyllysine-residue succinyltransferase] S-succinyldihydrolipoyllysine (R02570, EC 2.3.1.61). Catalysed by 2-oxoglutarate dehydrogenase E2 component (dihydrolipoamide succinyltransferase): DLST (119036486).
6) Enzyme N6-(dihydrolipoyl)lysine <=> Enzyme N6-(lipoyl)lysine. Enzyme N6-(dihydrolipoyl)lysine + NAD+ <=> Enzyme N6-(lipoyl)lysine + NADH + H+ (R07618, EC 1.8.1.4). Catalysed by dihydrolipoyl dehydrogenase: DLD (119054882).
7) Succinyl-CoA <=> Succinate. GTP + Succinate + CoA <=> GDP + Orthophosphate + Succinyl-CoA (R00432, EC 6.2.1.4). Catalysed by succinyl-CoA synthetase alpha subunit: SUCLG1 (119059858); succinyl-CoA synthetase beta subunit: SUCLA2 (119037400), SUCLG2 (119049277). Alternatively: ITP + Succinate + CoA <=> IDP + Orthophosphate + Succinyl-CoA (R00727, EC 6.2.1.4). Catalysed by succinyl-CoA synthetase alpha subunit: SUCLG1; succinyl-CoA synthetase beta subunit: SUCLA2, SUCLG2.
8) Succinate <=> Fumarate. Quinone + Succinate <=> Hydroquinone + Fumarate (R02164, EC 1.3.5.1). Catalysed by succinate dehydrogenase (ubiquinone) flavoprotein subunit: SDHA (119043356); succinate dehydrogenase (ubiquinone) iron-sulfur subunit: 119040544, SDHB (119049945); succinate dehydrogenase (ubiquinone) cytochrome b560 subunit: SDHC (119052482); succinate dehydrogenase (ubiquinone) membrane anchor subunit: SDHD (119056525).
9) Fumarate <=> (S)-Malate. (S)-Malate <=> Fumarate + H2O (R01082, EC 4.2.1.2). Catalysed by fumarate hydratase, class II: FH (119035952).
10) (S)-Malate <=> Oxaloacetate. (S)-Malate + NAD+ <=> Oxaloacetate + NADH + H+ (R00342, EC 1.1.1.37). Catalysed by malate dehydrogenase: MDH1 (119035043), 119037016; malate dehydrogenase: 119040801, MDH2 (119044693), 119065578, 128625959.

## Pentose phosphate pathway (Pentose phosphate cycle) (module M00004, complete in this genome)
1) beta-D-Glucose 6-phosphate <=> D-Glucono-1,5-lactone 6-phosphate. beta-D-Glucose 6-phosphate + NADP+ <=> D-Glucono-1,5-lactone 6-phosphate + NADPH + H+ (R02736, EC 1.1.1.363, 1.1.1.49). Catalysed by glucose-6-phosphate 1-dehydrogenase: G6PD (119053771); hexose-6-phosphate dehydrogenase: H6PD (119064079). Alternatively: beta-D-Glucose 6-phosphate + NAD+ <=> D-Glucono-1,5-lactone 6-phosphate + NADH + H+ (R10907, EC 1.1.1.363). Catalysed by glucose-6-phosphate 1-dehydrogenase: G6PD.
2) D-Glucono-1,5-lactone 6-phosphate <=> 6-Phospho-D-gluconate. D-Glucono-1,5-lactone 6-phosphate + H2O <=> 6-Phospho-D-gluconate (R02035, EC 3.1.1.31). Catalysed by 6-phosphogluconolactonase: PGLS (119046810); hexose-6-phosphate dehydrogenase: H6PD.
3) 6-Phospho-D-gluconate <=> D-Ribulose 5-phosphate. 6-Phospho-D-gluconate + NADP+ <=> D-Ribulose 5-phosphate + CO2 + NADPH + H+ (R01528, EC 1.1.1.44). Catalysed by 6-phosphogluconate dehydrogenase: PGD (119064082). Alternatively: 6-Phospho-D-gluconate + NAD+ <=> D-Ribulose 5-phosphate + CO2 + NADH + H+ (R10221, EC 1.1.1.343). Catalysed by 6-phosphogluconate dehydrogenase: PGD.
4) D-Ribulose 5-phosphate <=> D-Xylulose 5-phosphate (R01529, EC 5.1.3.1). Catalysed by ribulose-phosphate 3-epimerase: RPE (119064329).
5) From the product of step 3: D-Ribulose 5-phosphate <=> D-Ribose 5-phosphate. D-Ribose 5-phosphate <=> D-Ribulose 5-phosphate (R01056, EC 5.3.1.6). Catalysed by ribose 5-phosphate isomerase A: RPIA (119062171).
6) D-Ribose 5-phosphate + D-Xylulose 5-phosphate <=> Sedoheptulose 7-phosphate + D-Glyceraldehyde 3-phosphate. Sedoheptulose 7-phosphate + D-Glyceraldehyde 3-phosphate <=> D-Ribose 5-phosphate + D-Xylulose 5-phosphate (R01641, EC 2.2.1.1). Catalysed by transketolase: TKT (119041411), TKTL2 (119047406), 119050988, TKTL1 (119053118).
7) Sedoheptulose 7-phosphate + D-Glyceraldehyde 3-phosphate <=> D-Erythrose 4-phosphate + D-Fructose 6-phosphate (R08575, EC 2.2.1.2). Catalysed by transaldolase: TALDO1 (119062192).
8) D-Erythrose 4-phosphate + D-Xylulose 5-phosphate <=> D-Fructose 6-phosphate + D-Glyceraldehyde 3-phosphate. D-Fructose 6-phosphate + D-Glyceraldehyde 3-phosphate <=> D-Erythrose 4-phosphate + D-Xylulose 5-phosphate (R01067, EC 2.2.1.1). Catalysed by transketolase: TKT, TKTL2, 119050988, TKTL1.
9) D-Fructose 6-phosphate <=> alpha-D-Glucose 6-phosphate. alpha-D-Glucose 6-phosphate <=> D-Fructose 6-phosphate (R13199, EC 5.3.1.9). Catalysed by glucose-6-phosphate isomerase: GPI (119043161).
10) alpha-D-Glucose 6-phosphate <=> beta-D-Glucose 6-phosphate (R02739, EC 5.3.1.9). Catalysed by glucose-6-phosphate isomerase: GPI.

## Glycolysis (Embden-Meyerhof pathway), glucose => pyruvate (module M00001, complete in this genome)
1) alpha-D-Glucose <=> alpha-D-Glucose 6-phosphate. ATP + alpha-D-Glucose <=> ADP + alpha-D-Glucose 6-phosphate (R01786, EC 2.7.1.1, 2.7.1.2). Catalysed by hexokinase: HK1 (119038115), HKDC1 (119038131), HK2 (119038386), HK3 (119062960); glucokinase: GCK (119052877). Alternatively: alpha-D-Glucose + ADP <=> alpha-D-Glucose 6-phosphate + AMP (R09085, EC 2.7.1.147). Catalysed by ADP-dependent glucokinase: ADPGK (119050113).
2) alpha-D-Glucose 6-phosphate <=> D-Fructose 6-phosphate. Reaction R13199 (GPI), as in step 9 of module M00004.
3) D-Fructose 6-phosphate <=> D-Fructose 1,6-bisphosphate. ATP + D-Fructose 6-phosphate <=> ADP + D-Fructose 1,6-bisphosphate (R00756, EC 2.7.1.11). Catalysed by 6-phosphofructokinase 1: PFKM (119042065), PFKP (119057685), PFKL (119058740).
4) D-Fructose 1,6-bisphosphate <=> Glycerone phosphate + D-Glyceraldehyde 3-phosphate (R01068, EC 4.1.2.13). Catalysed by fructose-bisphosphate aldolase, class I: 119040430, ALDOA (119040954), ALDOB (119045950), ALDOC (119062042).
5) Glycerone phosphate <=> D-Glyceraldehyde 3-phosphate. D-Glyceraldehyde 3-phosphate <=> Glycerone phosphate (R01015, EC 5.3.1.1). Catalysed by triosephosphate isomerase (TIM): 119040520, 119040521, TPI1 (119060319).
6) D-Glyceraldehyde 3-phosphate <=> 3-Phospho-D-glyceroyl phosphate. D-Glyceraldehyde 3-phosphate + Orthophosphate + NAD+ <=> 3-Phospho-D-glyceroyl phosphate + NADH + H+ (R01061, EC 1.2.1.12). Catalysed by glyceraldehyde 3-phosphate dehydrogenase (phosphorylating): 119043154, 119045596, 119048587, 119050287, 119056868, 119058948, 119059345, 119060022, GAPDH (119060182), 119065099, 119065777; glyceraldehyde-3-phosphate dehydrogenase (phosphorylating), spermatogenic: GAPDHS (119044219).
7) 3-Phospho-D-glyceroyl phosphate <=> 3-Phospho-D-glycerate. ATP + 3-Phospho-D-glycerate <=> ADP + 3-Phospho-D-glyceroyl phosphate (R01512, EC 2.7.2.3). Catalysed by phosphoglycerate kinase: PGK1 (119039453), PGK2 (119053621).
8) 3-Phospho-D-glycerate <=> 2-Phospho-D-glycerate. 2-Phospho-D-glycerate <=> 3-Phospho-D-glycerate (R01518, EC 5.4.2.11, 5.4.2.12). Catalysed by 2,3-bisphosphoglycerate-dependent phosphoglycerate mutase: PGAM1 (119044526), PGAM2 (119052850); bisphosphoglycerate/phosphoglycerate mutase: BPGM (119064246); 2,3-bisphosphoglycerate-independent phosphoglycerate mutase: 119060933.
9) 2-Phospho-D-glycerate <=> Phosphoenolpyruvate. 2-Phospho-D-glycerate <=> Phosphoenolpyruvate + H2O (R00658, EC 4.2.1.11). Catalysed by enolase 1/2/3: 119038816, 119039101, 119042697, 119046917, ENO3 (119048599), ENO1 (119055926), 119059809, ENO2 (119060546), 128626504; enolase 4: ENO4 (119040069).
10) Phosphoenolpyruvate <=> Pyruvate. ATP + Pyruvate <=> ADP + Phosphoenolpyruvate (R00200, EC 2.7.1.40). Catalysed by pyruvate kinase: 119037110, PKM (119043307), 119043661, 119052983, 119055893, 119062771; pyruvate kinase isozymes R/L: PKLR (119039718).

## O-glycan biosynthesis, mannose type (core M3) (module M00872, complete in this genome)
1) Dolichyl phosphate D-mannose + [Protein]-L-serine <=> (Man)1 (Ser/Thr)1. Dolichyl phosphate D-mannose + [Protein]-L-serine <=> Dolichyl phosphate + G13027 (R07620, EC 2.4.1.109). Catalysed by dolichyl-phosphate-mannose-protein mannosyltransferase: POMT2 (119049280), POMT1 (119059010).
2) (Man)1 (Ser/Thr)1 <=> (GlcNAc)1 (Man)1 (Ser/Thr)1. UDP-N-acetyl-D-glucosamine + G13027 <=> UDP + G13087 (R11407, EC 2.4.1.312). Catalysed by protein O-mannose beta-1,4-N-acetylglucosaminyltransferase: POMGNT2 (119051532).
3) (GlcNAc)1 (Man)1 (Ser/Thr)1 <=> O-mannose core M3. G13087 + UDP-N-acetyl-D-galactosamine <=> O-mannose core M3 + UDP (R12292, EC 2.4.1.313). Catalysed by beta-1,3-N-acetylgalactosaminyltransferase 2: B3GALNT2 (119044225).
4) O-mannose core M3 <=> Phospho-core M3. O-mannose core M3 + ATP <=> Phospho-core M3 + ADP (R12293, EC 2.7.1.183). Catalysed by glycoprotein-mannosyl O6-kinase: POMK (119063071).
5) New starting compound: CTP + D-Ribitol 5-phosphate <=> CDP-ribitol. CTP + D-Ribitol 5-phosphate <=> Diphosphate + CDP-ribitol (R02921, EC 2.7.7.40). Catalysed by D-ribitol-5-phosphate cytidylyltransferase: CRPPA (119062851).
6) CDP-ribitol + Phospho-core M3 <=> (GalNAc)1 (GlcNAc)1 (Man)1 (Rib-ol)1 (P)2 (Ser/Thr)1. Phospho-core M3 + CDP-ribitol <=> G13093 + CMP (R12294, EC 2.7.8.-). Catalysed by fukutin: FKTN (119054695).
7) (GalNAc)1 (GlcNAc)1 (Man)1 (Rib-ol)1 (P)2 (Ser/Thr)1 <=> (GalNAc)1 (GlcNAc)1 (Man)1 (Rib-ol)2 (P)3 (Ser/Thr)1. G13093 + CDP-ribitol <=> G13094 + CMP (R12295, EC 2.7.8.-). Catalysed by fukutin-related protein: FKRP (119056619).
8) (GalNAc)1 (GlcNAc)1 (Man)1 (Rib-ol)2 (P)3 (Ser/Thr)1 <=> (GalNAc)1 (GlcNAc)1 (Man)1 (Rib-ol)2 (Xyl)1 (P)3 (Ser/Thr)1. UDP-D-xylose + G13094 <=> UDP + G13095 (R12244, EC 2.4.2.61). Catalysed by alpha-dystroglycan beta1,4-xylosyltransferase: RXYLT1 (119045542).
9) (GalNAc)1 (GlcNAc)1 (Man)1 (Rib-ol)2 (Xyl)1 (P)3 (Ser/Thr)1 <=> (GalNAc)1 (GlcA)1 (GlcNAc)1 (Man)1 (Rib-ol)2 (Xyl)1 (P)3 (Ser/Thr)1. G13095 + UDP-D-glucuronate <=> G13096 + UDP (R12296, EC 2.4.1.-). Catalysed by beta-1,4-glucuronyltransferase 1: B4GAT1 (119041933).
10) (GalNAc)1 (GlcA)1 (GlcNAc)1 (Man)1 (Rib-ol)2 (Xyl)1 (P)3 (Ser/Thr)1 <=> (GalNAc)1 (GlcA)1 (GlcNAc)1 (Man)1 (Rib-ol)2 (Xyl)2 (P)3 (Ser/Thr)1. G13096 + UDP-D-xylose <=> G13097 + UDP (R12297, EC 2.4.2.-). Catalysed by glycosyltransferase-like protein LARGE: LARGE1 (119060180), LARGE2 (119064413).
11) (GalNAc)1 (GlcA)1 (GlcNAc)1 (Man)1 (Rib-ol)2 (Xyl)2 (P)3 (Ser/Thr)1 <=> (GalNAc)1 (GlcA)2 (GlcNAc)1 (Man)1 (Rib-ol)2 (Xyl)2 (P)3 (Ser/Thr)1. G13097 + UDP-D-glucuronate <=> G13098 + UDP (R12298, EC 2.4.1.-). Catalysed by glycosyltransferase-like protein LARGE: LARGE1, LARGE2.

## De novo purine biosynthesis, PRPP + glutamine => IMP (module M00048, complete in this genome)
1) 5-Phospho-alpha-D-ribose 1-diphosphate + L-Glutamine <=> 5-Phosphoribosylamine. 5-Phosphoribosylamine + Diphosphate + L-Glutamate <=> L-Glutamine + 5-Phospho-alpha-D-ribose 1-diphosphate + H2O (R01072, EC 2.4.2.14). Catalysed by amidophosphoribosyltransferase: PPAT (119061646).
2) 5-Phosphoribosylamine <=> 5'-Phosphoribosylglycinamide. ATP + 5-Phosphoribosylamine + Glycine <=> ADP + Orthophosphate + 5'-Phosphoribosylglycinamide (R04144, EC 6.3.4.13). Catalysed by phosphoribosylamine--glycine ligase / phosphoribosylglycinamide formyltransferase / phosphoribosylformylglycinamidine cyclo-ligase: GART (119035718).
3) 5'-Phosphoribosylglycinamide <=> 5'-Phosphoribosyl-N-formylglycinamide. 10-Formyltetrahydrofolate + 5'-Phosphoribosylglycinamide <=> Tetrahydrofolate + 5'-Phosphoribosyl-N-formylglycinamide (R04325, EC 2.1.2.2). Catalysed by phosphoribosylamine--glycine ligase / phosphoribosylglycinamide formyltransferase / phosphoribosylformylglycinamidine cyclo-ligase: GART.
4) 5'-Phosphoribosyl-N-formylglycinamide <=> 2-(Formamido)-N1-(5'-phosphoribosyl)acetamidine. ATP + 5'-Phosphoribosyl-N-formylglycinamide + L-Glutamine + H2O <=> ADP + Orthophosphate + 2-(Formamido)-N1-(5'-phosphoribosyl)acetamidine + L-Glutamate (R04463, EC 6.3.5.3). Catalysed by phosphoribosylformylglycinamidine synthase: PFAS (119063575).
5) 2-(Formamido)-N1-(5'-phosphoribosyl)acetamidine <=> Aminoimidazole ribotide. ATP + 2-(Formamido)-N1-(5'-phosphoribosyl)acetamidine <=> ADP + Orthophosphate + Aminoimidazole ribotide (R04208, EC 6.3.3.1). Catalysed by phosphoribosylamine--glycine ligase / phosphoribosylglycinamide formyltransferase / phosphoribosylformylglycinamidine cyclo-ligase: GART.
6) Aminoimidazole ribotide <=> 5-Carboxyamino-1-(5-phospho-D-ribosyl)imidazole. Reaction R07404. No gene is listed for this step.
7) 5-Carboxyamino-1-(5-phospho-D-ribosyl)imidazole <=> 1-(5-Phospho-D-ribosyl)-5-amino-4-imidazolecarboxylate. Reaction R07405. No gene is listed for this step.
  Alternative to steps 6-7: Aminoimidazole ribotide <=> 1-(5-Phospho-D-ribosyl)-5-amino-4-imidazolecarboxylate. 1-(5-Phospho-D-ribosyl)-5-amino-4-imidazolecarboxylate <=> Aminoimidazole ribotide + CO2 (R04209, EC 4.1.1.21). Catalysed by phosphoribosylaminoimidazole carboxylase / phosphoribosylaminoimidazole-succinocarboxamide synthase: PAICS (119061634).
8) 1-(5-Phospho-D-ribosyl)-5-amino-4-imidazolecarboxylate <=> 1-(5'-Phosphoribosyl)-5-amino-4-(N-succinocarboxamide)-imidazole. ATP + 1-(5-Phospho-D-ribosyl)-5-amino-4-imidazolecarboxylate + L-Aspartate <=> ADP + Orthophosphate + 1-(5'-Phosphoribosyl)-5-amino-4-(N-succinocarboxamide)-imidazole (R04591, EC 6.3.2.6). Catalysed by phosphoribosylaminoimidazole carboxylase / phosphoribosylaminoimidazole-succinocarboxamide synthase: PAICS.
9) 1-(5'-Phosphoribosyl)-5-amino-4-(N-succinocarboxamide)-imidazole <=> 1-(5'-Phosphoribosyl)-5-amino-4-imidazolecarboxamide. 1-(5'-Phosphoribosyl)-5-amino-4-(N-succinocarboxamide)-imidazole <=> Fumarate + 1-(5'-Phosphoribosyl)-5-amino-4-imidazolecarboxamide (R04559, EC 4.3.2.2). Catalysed by adenylosuccinate lyase: ADSL (119060335).
10) 1-(5'-Phosphoribosyl)-5-amino-4-imidazolecarboxamide <=> 1-(5'-Phosphoribosyl)-5-formamido-4-imidazolecarboxamide. 10-Formyltetrahydrofolate + 1-(5'-Phosphoribosyl)-5-amino-4-imidazolecarboxamide <=> Tetrahydrofolate + 1-(5'-Phosphoribosyl)-5-formamido-4-imidazolecarboxamide (R04560, EC 2.1.2.3). Catalysed by phosphoribosylaminoimidazolecarboxamide formyltransferase / IMP cyclohydrolase: ATIC (119062563).
11) 1-(5'-Phosphoribosyl)-5-formamido-4-imidazolecarboxamide <=> IMP. IMP + H2O <=> 1-(5'-Phosphoribosyl)-5-formamido-4-imidazolecarboxamide (R01127, EC 3.5.4.10). Catalysed by phosphoribosylaminoimidazolecarboxamide formyltransferase / IMP cyclohydrolase: ATIC.

## Lysine degradation, lysine => saccharopine => acetoacetyl-CoA (module M00032, complete in this genome)
1) L-Lysine <=> N6-(L-1,3-Dicarboxypropyl)-L-lysine. N6-(L-1,3-Dicarboxypropyl)-L-lysine + NADP+ + H2O <=> L-Lysine + 2-Oxoglutarate + NADPH + H+ (R00716, EC 1.5.1.8). Catalysed by alpha-aminoadipic semialdehyde synthase: AASS (119046514).
2) N6-(L-1,3-Dicarboxypropyl)-L-lysine <=> L-2-Aminoadipate 6-semialdehyde. N6-(L-1,3-Dicarboxypropyl)-L-lysine + NAD+ + H2O <=> L-Glutamate + L-2-Aminoadipate 6-semialdehyde + NADH + H+ (R02313, EC 1.5.1.9). Catalysed by alpha-aminoadipic semialdehyde synthase: AASS.
3) L-2-Aminoadipate 6-semialdehyde <=> L-2-Aminoadipate. L-2-Aminoadipate 6-semialdehyde + NAD+ + H2O <=> L-2-Aminoadipate + NADH + H+ (R03102, EC 1.2.1.31). Catalysed by aldehyde dehydrogenase family 7 member A1: ALDH7A1 (119044019). Alternatively: L-2-Aminoadipate 6-semialdehyde + NADP+ + H2O <=> L-2-Aminoadipate + NADPH + H+ (R03103, EC 1.2.1.31). Catalysed by aldehyde dehydrogenase family 7 member A1: ALDH7A1.
4) L-2-Aminoadipate <=> 2-Oxoadipate. L-2-Aminoadipate + 2-Oxoglutarate <=> 2-Oxoadipate + L-Glutamate (R01939, EC 2.6.1.39). Catalysed by kynurenine/2-aminoadipate aminotransferase: AADAT (119056569).
5) 2-Oxoadipate + Enzyme N6-(lipoyl)lysine => [Dihydrolipoyllysine-residue succinyltransferase] S-glutaryldihydrolipoyllysine. 2-Oxoadipate + Enzyme N6-(lipoyl)lysine <=> [Dihydrolipoyllysine-residue succinyltransferase] S-glutaryldihydrolipoyllysine + CO2 (R01940, EC 1.2.4.-). Catalysed by 2-oxoadipate dehydrogenase E1 component: DHTKD1 (119056684). Alternatively: 2-Oxoadipate + Thiamin diphosphate <=> 4-Carboxy-1-hydroxybutyryl-ThPP + CO2 (R13166, EC 1.2.4.-). Catalysed by 2-oxoadipate dehydrogenase E1 component: DHTKD1. Then: 4-Carboxy-1-hydroxybutyryl-ThPP + Enzyme N6-(lipoyl)lysine <=> [Dihydrolipoyllysine-residue succinyltransferase] S-glutaryldihydrolipoyllysine + Thiamin diphosphate (R13167, EC 1.2.4.-). Catalysed by 2-oxoadipate dehydrogenase E1 component: DHTKD1.
6) [Dihydrolipoyllysine-residue succinyltransferase] S-glutaryldihydrolipoyllysine => Glutaryl-CoA. Glutaryl-CoA + Enzyme N6-(dihydrolipoyl)lysine <=> CoA + [Dihydrolipoyllysine-residue succinyltransferase] S-glutaryldihydrolipoyllysine (R02571, EC 2.3.1.61). Catalysed by 2-oxoglutarate dehydrogenase E2 component (dihydrolipoamide succinyltransferase): DLST.
  Alternative to steps 5-6: 2-Oxoadipate <=> Glutaryl-CoA. 2-Oxoadipate + CoA + NAD+ <=> Glutaryl-CoA + CO2 + NADH + H+ (R01933, EC 1.2.1.-). Catalysed by dihydrolipoyl dehydrogenase: DLD; 2-oxoglutarate dehydrogenase E2 component (dihydrolipoamide succinyltransferase): DLST; 2-oxoadipate dehydrogenase E1 component: DHTKD1.
7) New starting compound: Enzyme N6-(dihydrolipoyl)lysine <=> Enzyme N6-(lipoyl)lysine. Reaction R07618 (DLD), as in step 6 of module M00009.
8) From the product of step 6: Glutaryl-CoA <=> Crotonoyl-CoA. Glutaryl-CoA + Electron-transferring flavoprotein <=> Crotonoyl-CoA + Reduced electron-transferring flavoprotein + CO2 (R02488, EC 1.3.8.6). Catalysed by glutaryl-CoA dehydrogenase: 119048183, GCDH (119049660).
9) Crotonoyl-CoA <=> (S)-3-Hydroxybutanoyl-CoA. Reaction R03026 (ECHS1, EHHADH, HADHA), as in step 26 of module M00087.
10) (S)-3-Hydroxybutanoyl-CoA <=> Acetoacetyl-CoA. Reaction R01975 (HADH, EHHADH), as in step 27 of module M00087.

## Methionine salvage pathway (module M00034, complete in this genome)
1) L-Methionine <=> S-Adenosyl-L-methionine. Orthophosphate + Diphosphate + S-Adenosyl-L-methionine <=> ATP + L-Methionine + H2O (R00177, EC 2.5.1.6). Catalysed by S-adenosylmethionine synthetase: MAT2A (119059882), MAT1A (119064184), MAT2B (119065803).
2) S-Adenosyl-L-methionine <=> S-Adenosylmethioninamine. S-Adenosyl-L-methionine + H+ <=> S-Adenosylmethioninamine + CO2 (R00178, EC 4.1.1.50). Catalysed by S-adenosylmethionine decarboxylase: 119035349, 119036721, AMD1 (119059379), 119061514.
3) S-Adenosylmethioninamine <=> 5'-Methylthioadenosine. S-Adenosylmethioninamine + Putrescine <=> 5'-Methylthioadenosine + Spermidine (R01920, EC 2.5.1.16). Catalysed by spermidine synthase: SRM (119064136).
4) 5'-Methylthioadenosine <=> 5-Methylthio-D-ribose. Reaction R01401. No gene is listed for this step.
5) 5-Methylthio-D-ribose <=> S-Methyl-5-thio-D-ribose 1-phosphate. ATP + 5-Methylthio-D-ribose <=> ADP + S-Methyl-5-thio-D-ribose 1-phosphate (R04143, EC 2.7.1.100). Catalysed by 5-methylthioribose kinase: 119038303.
  Alternative to steps 4-5: 5'-Methylthioadenosine <=> S-Methyl-5-thio-D-ribose 1-phosphate. 5'-Methylthioadenosine + Orthophosphate <=> Adenine + S-Methyl-5-thio-D-ribose 1-phosphate (R01402, EC 2.4.2.28). Catalysed by 5'-methylthioadenosine phosphorylase: MTAP (119065836); purine-nucleoside/S-methyl-5'-thioadenosine phosphorylase / adenosine deaminase: LACC1 (119048064).
6) S-Methyl-5-thio-D-ribose 1-phosphate <=> S-Methyl-5-thio-D-ribulose 1-phosphate (R04420, EC 5.3.1.23). Catalysed by methylthioribose-1-phosphate isomerase: MRI1 (119049678).
7) S-Methyl-5-thio-D-ribulose 1-phosphate <=> 2,3-Diketo-5-methylthiopentyl-1-phosphate. S-Methyl-5-thio-D-ribulose 1-phosphate <=> 2,3-Diketo-5-methylthiopentyl-1-phosphate + H2O (R07392, EC 4.2.1.109). Catalysed by methylthioribulose-1-phosphate dehydratase: APIP (119036463).
8) 2,3-Diketo-5-methylthiopentyl-1-phosphate <=> 2-Hydroxy-3-keto-5-methylthiopentenyl-1-phosphate. Reaction R07393. No gene is listed for this step.
9) 2-Hydroxy-3-keto-5-methylthiopentenyl-1-phosphate <=> 1,2-Dihydroxy-5-(methylthio)pent-1-en-3-one. Reaction R07394. No gene is listed for this step.
  Alternative to steps 8-9: 2,3-Diketo-5-methylthiopentyl-1-phosphate <=> 1,2-Dihydroxy-5-(methylthio)pent-1-en-3-one. 2,3-Diketo-5-methylthiopentyl-1-phosphate + H2O <=> 1,2-Dihydroxy-5-(methylthio)pent-1-en-3-one + Orthophosphate (R07395, EC 3.1.3.77). Catalysed by enolase-phosphatase E1: ENOPH1 (119053235).
10) 1,2-Dihydroxy-5-(methylthio)pent-1-en-3-one <=> 4-Methylthio-2-oxobutanoic acid. 1,2-Dihydroxy-5-(methylthio)pent-1-en-3-one + Oxygen <=> 4-Methylthio-2-oxobutanoic acid + Formate (R07364, EC 1.13.11.54). Catalysed by 1,2-dihydroxy-3-keto-5-methylthiopentene dioxygenase: ADI1 (119053947).
11) 4-Methylthio-2-oxobutanoic acid <=> L-Methionine. 4-Methylthio-2-oxobutanoic acid + L-Glutamate <=> L-Methionine + 2-Oxoglutarate (R07396, EC 2.6.1.5). Catalysed by tyrosine aminotransferase: TAT (119063105), 119065886.

## Leucine degradation, leucine => acetoacetate + acetyl-CoA (module M00036, complete in this genome)
1) L-Leucine <=> 4-Methyl-2-oxopentanoate. L-Leucine + 2-Oxoglutarate <=> 4-Methyl-2-oxopentanoate + L-Glutamate (R01090, EC 2.6.1.42). Catalysed by branched-chain amino acid aminotransferase: BCAT2 (119043627), 119047942, BCAT1 (119048985).
2) 4-Methyl-2-oxopentanoate + Enzyme N6-(lipoyl)lysine => [Dihydrolipoyllysine-residue (2-methylpropanoyl)transferase] S-(3-methylbutanoyl)dihydrolipoyllysine. 4-Methyl-2-oxopentanoate + Thiamin diphosphate <=> 3-Methyl-1-hydroxybutyl-ThPP + CO2 (R07601, EC 1.2.4.4). Catalysed by 2-oxoisovalerate dehydrogenase E1 component subunit alpha: BCKDHA (119058455); 2-oxoisovalerate dehydrogenase E1 component subunit beta: BCKDHB (119047439). Then: 3-Methyl-1-hydroxybutyl-ThPP + Enzyme N6-(lipoyl)lysine <=> [Dihydrolipoyllysine-residue (2-methylpropanoyl)transferase] S-(3-methylbutanoyl)dihydrolipoyllysine + Thiamin diphosphate (R07602, EC 1.2.4.4). Catalysed by 2-oxoisovalerate dehydrogenase E1 component subunit alpha: BCKDHA; 2-oxoisovalerate dehydrogenase E1 component subunit beta: BCKDHB.
3) [Dihydrolipoyllysine-residue (2-methylpropanoyl)transferase] S-(3-methylbutanoyl)dihydrolipoyllysine <=> 3-Methylbutanoyl-CoA + Enzyme N6-(dihydrolipoyl)lysine. 3-Methylbutanoyl-CoA + Enzyme N6-(dihydrolipoyl)lysine <=> CoA + [Dihydrolipoyllysine-residue (2-methylpropanoyl)transferase] S-(3-methylbutanoyl)dihydrolipoyllysine (R04097, EC 2.3.1.168). Catalysed by 2-oxoisovalerate dehydrogenase E2 component (dihydrolipoyl transacylase): DBT (119054974).
4) Enzyme N6-(dihydrolipoyl)lysine <=> Enzyme N6-(lipoyl)lysine. Reaction R07618 (DLD), as in step 6 of module M00009.
5) From the product of step 3: 3-Methylbutanoyl-CoA <=> 3-Methylcrotonyl-CoA. 3-Methylbutanoyl-CoA + FAD <=> 3-Methylcrotonyl-CoA + FADH2 (R04095, EC 1.3.8.4, 1.3.8.7). Catalysed by acyl-CoA dehydrogenase: ACADM; isovaleryl-CoA dehydrogenase: IVD (119061280).
6) 3-Methylcrotonyl-CoA <=> 3-Methylglutaconyl-CoA. ATP + 3-Methylcrotonyl-CoA + HCO3- <=> ADP + Orthophosphate + 3-Methylglutaconyl-CoA (R04138, EC 6.4.1.4). Catalysed by 3-methylcrotonyl-CoA carboxylase alpha subunit: MCCC1 (119056432); 3-methylcrotonyl-CoA carboxylase beta subunit: MCCC2 (119052070).
7) 3-Methylglutaconyl-CoA <=> (S)-3-Hydroxy-3-methylglutaryl-CoA. (S)-3-Hydroxy-3-methylglutaryl-CoA <=> 3-Methylglutaconyl-CoA + H2O (R02085, EC 4.2.1.18). Catalysed by methylglutaconyl-CoA hydratase: AUH (119047237).
8) (S)-3-Hydroxy-3-methylglutaryl-CoA <=> Acetoacetate. (S)-3-Hydroxy-3-methylglutaryl-CoA <=> Acetyl-CoA + Acetoacetate (R01360, EC 4.1.3.4). Catalysed by hydroxymethylglutaryl-CoA lyase: HMGCL (119042269), HMGCLL1 (119054238).

## GPI-anchor biosynthesis, core oligosaccharide (module M00065, complete in this genome)
1) 1-Phosphatidyl-D-myo-inositol <=> (GlcNAc)1 (Ino-P)1. UDP-N-acetyl-D-glucosamine + 1-Phosphatidyl-D-myo-inositol <=> UDP + G00143 (R05916, EC 2.4.1.198). Catalysed by phosphatidylinositol N-acetylglucosaminyltransferase subunit A: PIGA (119058375); phosphatidylinositol N-acetylglucosaminyltransferase subunit H: PIGH (119034807); phosphatidylinositol N-acetylglucosaminyltransferase subunit C: PIGC (119065385); phosphatidylinositol N-acetylglucosaminyltransferase subunit Q: PIGQ (119058221); phosphatidylinositol N-acetylglucosaminyltransferase subunit P: PIGP (119035746); dolichol phosphate-mannose biosynthesis regulatory protein: DPM2 (119056416), 119059866; phosphatidylinositol N-acetylglucosaminyltransferase subunit Y: PIGY (119046134).
2) (GlcNAc)1 (Ino-P)1 <=> (GlcN)1 (Ino-P)1. G00143 + H2O <=> G00144 + Acetate (R05917, EC 3.5.1.89). Catalysed by N-acetylglucosaminylphosphatidylinositol deacetylase: PIGL (119064432).
3) (GlcN)1 (Ino-P)1 <=> (GlcN)1 (Ino(acyl)-P)1. G00144 + Palmitoyl-CoA <=> G00145 + CoA (R05918, EC 2.3.-.-). Catalysed by glucosaminylphosphatidylinositol acyltransferase: PIGW (119062597).
4) (GlcN)1 (Ino(acyl)-P)1 <=> (GlcN)1 (Ino(acyl)-P)1 (Man)1. Dolichyl phosphate D-mannose + G00145 <=> Dolichyl phosphate + G00146 (R05919, EC 2.4.1.-). Catalysed by GPI mannosyltransferase 1 subunit M: PIGM (119048470); GPI mannosyltransferase 1 subunit X: PIGX (119050890).
5) (GlcN)1 (Ino(acyl)-P)1 (Man)1 <=> (GlcN)1 (Ino(acyl)-P)1 (Man)2. G00146 + Dolichyl phosphate D-mannose <=> G13128 + Dolichyl phosphate (R12350, EC 2.4.1.-). Catalysed by GPI mannosyltransferase 2: PIGV (119042219).
6) (GlcN)1 (Ino(acyl)-P)1 (Man)2 <=> (GlcN)1 (Ino(acyl)-P)1 (Man)2 (EtN)1 (P)1. G13128 + Phosphatidylethanolamine <=> G00148 + 1,2-Diacyl-sn-glycerol (R12351, EC 2.7.-.-). Catalysed by GPI ethanolamine phosphate transferase 1: PIGN (119057572).
7) (GlcN)1 (Ino(acyl)-P)1 (Man)2 (EtN)1 (P)1 <=> (GlcN)1 (Ino(acyl)-P)1 (Man)3 (EtN)1 (P)1. Dolichyl phosphate D-mannose + G00148 <=> Dolichyl phosphate + G00149 (R05922, EC 2.4.1.-). Catalysed by GPI mannosyltransferase 3: PIGB (119053483).
8) (GlcN)1 (Ino(acyl)-P)1 (Man)3 (EtN)1 (P)1 <=> (GlcN)1 (Ino(acyl)-P)1 (Man)3 (EtN)2 (P)2. Phosphatidylethanolamine + G00149 <=> 1,2-Diacyl-sn-glycerol + G13044 (R08107, EC 2.7.-.-). Catalysed by GPI ethanolamine phosphate transferase 2/3 subunit F: PIGF (119060892); GPI ethanolamine phosphate transferase 3 subunit O: PIGO (119048724).
9) (GlcN)1 (Ino(acyl)-P)1 (Man)3 (EtN)2 (P)2 <=> (GlcN)1 (Ino(acyl)-P)1 (Man)3 (EtN)3 (P)3. Phosphatidylethanolamine + G13044 <=> 1,2-Diacyl-sn-glycerol + G13152 (R12702, EC 2.7.-.-). Catalysed by GPI ethanolamine phosphate transferase 2/3 subunit F: PIGF; ethanolamine phosphate transferase 2 subunit G: PIGG (119035465).

## Gluconeogenesis, oxaloacetate => fructose-6P (module M00003, complete in this genome)
1) Oxaloacetate <=> Phosphoenolpyruvate. GTP + Oxaloacetate <=> GDP + Phosphoenolpyruvate + CO2 (R00431, EC 4.1.1.32). Catalysed by phosphoenolpyruvate carboxykinase (GTP): PCK2 (119037276), PCK1 (119040627), 119047577. Alternatively: ITP + Oxaloacetate <=> IDP + Phosphoenolpyruvate + CO2 (R00726, EC 4.1.1.32). Catalysed by phosphoenolpyruvate carboxykinase (GTP): PCK2, PCK1, 119047577.
2) Phosphoenolpyruvate <=> 2-Phospho-D-glycerate. Reaction R00658 (119038816, 119039101, 119042697, 119046917, ENO3, ENO1, 119059809, ENO2, 128626504, ENO4), as in step 9 of module M00001.
3) 2-Phospho-D-glycerate <=> 3-Phospho-D-glycerate. Reaction R01518 (PGAM1, PGAM2, BPGM, 119060933), as in step 8 of module M00001.
4) 3-Phospho-D-glycerate <=> 3-Phospho-D-glyceroyl phosphate. Reaction R01512 (PGK1, PGK2), as in step 7 of module M00001.
5) 3-Phospho-D-glyceroyl phosphate <=> D-Glyceraldehyde 3-phosphate. Reaction R01061 (119043154, 119045596, 119048587, 119050287, 119056868, 119058948, 119059345, 119060022, GAPDH, 119065099, 119065777, GAPDHS), as in step 6 of module M00001.
6) D-Glyceraldehyde 3-phosphate <=> Glycerone phosphate. Reaction R01015 (119040520, 119040521, TPI1), as in step 5 of module M00001.
7) Glycerone phosphate + D-Glyceraldehyde 3-phosphate <=> D-Fructose 1,6-bisphosphate. Reaction R01068 (119040430, ALDOA, ALDOB, ALDOC), as in step 4 of module M00001.
8) D-Fructose 1,6-bisphosphate <=> D-Fructose 6-phosphate. D-Fructose 1,6-bisphosphate + H2O <=> D-Fructose 6-phosphate + Orthophosphate (R00762, EC 3.1.3.11). Catalysed by fructose-1,6-bisphosphatase I: 119038799, FBP1 (119040345), FBP2 (119040363), 119046281.

## N-glycan biosynthesis, complex type (module M00075, complete in this genome)
1) (GlcNAc)3 (Man)5 (Asn)1 <=> (GlcNAc)3 (Man)3 (Asn)1. G00013 + 2 H2O <=> G00014 + 2 alpha-D-Mannose (R05984, EC 3.2.1.114). Catalysed by alpha-mannosidase II: MAN2A2 (119052124), MAN2A1 (119065110).
2) (GlcNAc)3 (Man)3 (Asn)1 <=> (GlcNAc)4 (Man)3 (Asn)1. UDP-N-acetyl-D-glucosamine + G00014 <=> UDP + G00015 (R05985, EC 2.4.1.143). Catalysed by alpha-1,6-mannosyl-glycoprotein beta-1,2-N-acetylglucosaminyltransferase: MGAT2 (119036786).
3) (GlcNAc)4 (Man)3 (Asn)1 <=> (GlcNAc)5 (Man)3 (Asn)1. UDP-N-acetyl-D-glucosamine + G00015 <=> UDP + G00019 (R05986, EC 2.4.1.144). Catalysed by beta-1,4-mannosyl-glycoprotein beta-1,4-N-acetylglucosaminyltransferase: MGAT3 (119060528).
4) From the product of step 2: (GlcNAc)4 (Man)3 (Asn)1 <=> (GlcNAc)5 (Man)3 (Asn)1. UDP-N-acetyl-D-glucosamine + G00015 <=> UDP + G00020 (R05987, EC 2.4.1.145). Catalysed by alpha-1,3-mannosylglycoprotein beta-1,4-N-acetylglucosaminyltransferase A/B: MGAT4D (119034977), MGAT4B (119042620), MGAT4A (119043274).
5) (GlcNAc)5 (Man)3 (Asn)1 <=> (GlcNAc)6 (Man)3 (Asn)1. UDP-N-acetyl-D-glucosamine + G00020 <=> UDP + G00021 (R05991, EC 2.4.1.155). Catalysed by alpha-1,3(6)-mannosylglycoprotein beta-1,6-N-acetyl-glucosaminyltransferase: MGAT5 (119041278); mannosyl alpha-1,6-glycoprotein beta-1,6-N-acetyl-glucosaminyltransferase, isozyme B: MGAT5B (119058669).
6) (GlcNAc)6 (Man)3 (Asn)1 <=> (GlcNAc)7 (Man)3 (Asn)1. UDP-N-acetyl-D-glucosamine + G00021 <=> UDP + G00022 (R05992, EC 2.4.1.201). Catalysed by alpha-1,3-mannosylglycoprotein beta-1,4-N-acetylglucosaminyltransferase C: MGAT4C (119059021), 119060798.
7) From the product of step 2: (GlcNAc)4 (Man)3 (Asn)1 <=> Core fucose. GDP-L-fucose + G00015 <=> GDP + Core fucose (R05988, EC 2.4.1.68). Catalysed by glycoprotein 6-alpha-L-fucosyltransferase: FUT8 (119034804).
8) Core fucose <=> (Gal)2 (GlcNAc)4 (LFuc)1 (Man)3 (Asn)1. 2 UDP-D-galactose + Core fucose <=> 2 UDP + G00017 (R05989, EC 2.4.1.38). Catalysed by beta-1,4-galactosyltransferase 1: B4GALT1 (119060005); beta-1,4-galactosyltransferase 2: B4GALT2 (119052444); beta-1,4-galactosyltransferase 3: B4GALT3 (119052625).
